Lactobacillus pentosus strain FL0421 (Tjmoutinho/Lactobacillus): Histidine metabolism
Organism: Lactiplantibacillus pentosus
14 reactions and 14 genes.
The model file names no subsystems; reactions are grouped by the subsystem or pathway that their identifiers have in BiGG, VMH, KEGG or MetaCyc, so a group may be only a fragment of its pathway.

reaction | equation | compartment | EC | gene rule | PMID
5-Amino-2-oxopentanoate:2-oxoglutarate aminotransferase | 2-Oxoglutarate + L-histidinol-phosphate <-> L-Glutamate + imidazole acetol-phosphate | cytosol | 2.6.1.9 | 1589_._8_._peg_._2647 | -
N-Formimino-L-glutamate formiminohydrolase | L-Glutamate + Formamide -> H2O + N-Formimino-L-glutamate | cytosol | 3.5.3.8 | 1589_._8_._peg_._2793 | -
5-Formiminotetrahydrofolate:L-glutamate N-formiminotransferase | L-Glutamate + 5-Formiminotetrahydrofolate <-> Tetrahydrofolate + N-Formimino-L-glutamate | cytosol | 2.1.2.5 | 1589_._8_._peg_._1621 | -
1-(5-phospho-D-ribosyl)-ATP:diphosphate phospho-alpha-D-ribosyl-transferase | ATP + PRPP -> PPi + H+ + Phosphoribosyl-ATP | cytosol | 2.4.2.17 | 1589_._8_._peg_._2656 | -
Phosphoribosyl-ATP pyrophosphohydrolase | H2O + Phosphoribosyl-ATP -> PPi + 2 H+ + Phosphoribosyl-AMP | cytosol | 3.6.1.31 | 1589_._8_._peg_._2648 and 1589_._8_._peg_._2649 | -
1-(5-phospho-D-ribosyl)-AMP 1,6-hydrolase | H2O + Phosphoribosyl-AMP <-> phosphoribosylformiminoaicar-phosphate | cytosol | 3.5.4.19 | 1589_._8_._peg_._2648 and 1589_._8_._peg_._2649 | -
N-(5'-Phospho-D-ribosylformimino)-5-amino-1- (5''-phospho-D-ribosyl)-4-imidazolecarboxamide ketol-isomerase | H+ + phosphoribosylformiminoaicar-phosphate <-> phosphoribulosylformimino-AICAR-phosphate | cytosol | 5.3.1.16 | 1589_._8_._peg_._2651 | -
Imidazole-glycerol-3-phosphate synthase | L-Glutamine + phosphoribulosylformimino-AICAR-phosphate -> L-Glutamate + 2 H+ + D-erythro-imidazol-glycerol-phosphate + AICAR | cytosol | 2.4.2.-, 4.1.3.-, 4.3.2.10 | 1589_._8_._peg_._2650 | -
D-erythro-1-(Imidazol-4-yl)glycerol 3-phosphate hydro-lyase | D-erythro-imidazol-glycerol-phosphate -> H2O + imidazole acetol-phosphate | cytosol | 4.2.1.19 | 1589_._8_._peg_._2653 or 1589_._8_._peg_._303 | -
L-Histidinol-phosphate phosphohydrolase | H2O + L-histidinol-phosphate -> Phosphate + L-Histidinol | cytosol | 3.1.3.15 | 1589_._8_._peg_._2657 | -
L-Histidinol:NAD+ oxidoreductase | NAD + L-Histidinol <-> NADH + H+ + L-Histidinal | cytosol | 1.1.1.23 | 1589_._8_._peg_._2654 or 1589_._8_._peg_._2654 | -
L-Histidinal:NAD+ oxidoreductase | H2O + NAD + L-Histidinal -> NADH + 2 H+ + L-Histidine | cytosol | 1.1.1.23 | 1589_._8_._peg_._2654 or 1589_._8_._peg_._2654 | -
beta-Alanyl-N(pai)-methyl-L-histidine hydrolase | H2O + Anserine <-> beta-Alanine + 1-Methylhistidine | cytosol | 3.4.13.20, 3.4.13.5 | 1589_._8_._peg_._2379 | -
N-Formyl-L-aspartate amidohydrolase | H2O + N-Formyl-L-aspartate <-> L-Aspartate + Formate | cytosol | 3.5.1.15, 3.5.1.8 | 1589_._8_._peg_._2703 | -

Genes: 1589_._8_._peg_._2647, 1589_._8_._peg_._2656, 1589_._8_._peg_._2657, 1589_._8_._peg_._2654, 1589_._8_._peg_._2648, 1589_._8_._peg_._2649, 1589_._8_._peg_._2379, 1589_._8_._peg_._2651, 1589_._8_._peg_._2703, 1589_._8_._peg_._2650, 1589_._8_._peg_._2793, 1589_._8_._peg_._2653, 1589_._8_._peg_._303, 1589_._8_._peg_._1621